AGORA2 Acinetobacter baumannii ZWS1219: Exchange/demand reaction
Organism: Acinetobacter baumannii ZWS1219
157 reactions and 105 genes.

1. Demand for ATP, Cytosolic (DM_atp_c_)
   ATP + H2O -> ADP + H+ + phosphate  (cytosol)
   MetaNetX MNXR892

2. DNA replication (dreplication)
   -> DNA replication  (cytosol)
   Genes: B837_RS27905 and B837_RS19320 and B837_RS27395 and B837_RS36120 and B837_RS19310 and unknown gene and B837_RS21815 and unknown gene and B837_RS23615 and B837_RS21460 and B837_RS20595 and B837_RS23485 and B837_RS23415 and unknown gene and B837_RS23480 and unknown gene and B837_RS23425 and B837_RS19325 and unknown gene and (B837_RS36820 or B837_RS30540) and B837_RS36495 and B837_RS22305 and B837_RS33050

3. Protein biosynthesis (pbiosynthesis)
   -> Protein biosynthesis  (cytosol)
   Genes: B837_RS35720 and B837_RS33645 and B837_RS35090 and B837_RS35070 and B837_RS23745 and unknown gene and B837_RS35085 and (B837_RS21560 or B837_RS32225) and B837_RS35095 and B837_RS34965 and B837_RS21860 and B837_RS21050 and B837_RS26090 and B837_RS24965 and B837_RS35030 and B837_RS35015 and B837_RS31705 and B837_RS33840 and B837_RS35050 and B837_RS35060 and B837_RS37385 and B837_RS22135 and B837_RS33575 and B837_RS25740 and B837_RS31135 and B837_RS35295 and B837_RS19330 and B837_RS35065 and B837_RS22570 and B837_RS22575 and B837_RS35080 and B837_RS35495 and B837_RS23315 and B837_RS21865 and B837_RS35100 and B837_RS35510 and B837_RS33430 and B837_RS33580 and B837_RS22315 and B837_RS35025 and B837_RS34685 and B837_RS35005 and B837_RS22600 and B837_RS21055 and B837_RS35300 and B837_RS33850 and B837_RS22595 and B837_RS36970 and B837_RS34405 and B837_RS19260 and B837_RS23505 and B837_RS22635 and B837_RS19550 and unknown gene and B837_RS35000 and B837_RS34680 and B837_RS34975 and B837_RS34990 and B837_RS35055 and B837_RS33845 and B837_RS35035 and B837_RS23740 and B837_RS35010 and B837_RS31145 and B837_RS22545 and B837_RS21420 and B837_RS33560 and B837_RS35020 and B837_RS34980 and B837_RS35075 and B837_RS28100 and B837_RS31140 and B837_RS35045 and B837_RS20120 and B837_RS35040 and B837_RS21045 and B837_RS34985

4. RNA transcription (rtranscription)
   -> RNA transcription  (cytosol)
   Genes: unknown gene and B837_RS21060 and unknown gene and B837_RS33510 and B837_RS32695 and unknown gene and B837_RS19335 and B837_RS21305 and B837_RS35500 and B837_RS34550 and B837_RS31785 and B837_RS34970 and B837_RS21065

Boundary reactions, cytosol, leaves the system: 4-Hydroxy-benzyl alcohol; 5-deoxyribose; 5-Methylthio-D-ribose; S-Adenosyl-4-methylthio-2-oxobutanoate; Sodium; Biotin; 5-Deoxyadenosine; [ThiS protein].

Boundary reactions, extracellular space, both ways: 2-Hydroxyphenylacetate; 4-Aminobutanoate; 4-hydroxyphenylacetate; 7-Aminoclonazepam; Malonate; L-cysteate(1-); Acetate; Acetoacetate; Acetaldehyde; N-acetyl-D-glucosamine; Adenine; Adenosylcobalamin; 2-Oxoglutarate; D-alanine; L-alanine; L-alanyl-L-aspartate; L-alanyl-L-glutamine; L-alanyl-L-glutamate; L-alanylglycine; L-alanyl-L-histidine; L-alanyl-L-leucine; L-alanyl-L-threonine; Allantoin; 7-Amino Nitrozepam; Arbutin; L-arginine; L-aspartate; (R)-3-hydroxybutyrate; Butyrate; butanesulfonate; calcium(2+); Cob(I)alamin; Cob(II)alamin; Cadmium; L-cysteinylglycine; Chloramphenicol; Choline; Citrate; Chloride; Carbon dioxide; Co2+; cytosine; Cu2+; Cyanate; Clonazepam; ethanesulfonate; Ethanol; Fe2+; Fe3+; Ferrichrome; D-Fructose; Fumarate; D-Galactonate; galactitol; D-Glucosamine; glycolaldehyde; D-glucose; L-glutamate; Glycine; Glycyl-L-asparagine; Glycyl-L-aspartate; glycine betaine; Gly-Cys; Glycyl-L-glutamine; Glycyl-L-glutamate; Glycylleucine; Glycyl-L-methionine; Glycylphenylalanine; Glycylproline; Glycyl-L-tyrosine; proton; Water; Hexadecanoate (n-C16:0); hexanesulfonate; Hg2+; L-histidine; Hypoxanthine; L-isoleucine; Isethionic acid; potassium; D-lactate; L-lactate; L-leucine; L-lysine; L-malate; Maltose; D-Mannose; methanol; D-Methionine; L-methionine; L-methionyl-L-alanine; L-methionine-R-sulfoxide; L-Methionine Sulfoxide; magnesium; Mn2+; D-Mannitol; 3-(n-Morpholino)Propanesulfonic Acid; Menaquinone 8; methanesulfonate; Sodium; Nicotinate; Nitrosochloramphenicol; Ammonium; NMN; Nitrite; Nitrate; Nitrazepam, Benzalin, Neozepam; O2; octadecanoate (n-C18:0); Ornithine; oxalate(2-); phenylacetate; Lead; L-phenylalanine; Protoheme; keto-phenylpyruvate; hydrogenphosphate; Pimelate; (R)-Pantothenate; Diphosphate; L-proline; Riboflavin; Salicin; D-glucitol; D-serine; L-serine; sulfate; Spermidine; Succinate; Sucrose; sulfoacetate; Taurine; Thiamin; Trehalose; L-tryptophan; thiosulfate(2-); tetradecanoate (n-C14:0); L-tyrosine; uracil; L-valine; Xanthine; Zinc.

Boundary reactions, cytosol, both ways: Produced biomass; Sulfur; Thiocarboxy-[ThiS protein].